Path2Models BMID000000140578: Tropane, piperidine and pyridine alkaloid biosynthesis
Organism: Mycobacterium sp. (strain Spyr1)
5 reactions and 5 genes.
The model assigns no subsystems; reactions are grouped by the KEGG pathway of their KEGG reaction, so a group may be only a fragment of its pathway. Arrows are two-way because the pipeline did not curate directions.

1. L-Phenylalanine:2-oxoglutarate aminotransferase, EC 2.6.1.1, 2.6.1.24, 2.6.1.42, 2.6.1.5, 2.6.1.57, 2.6.1.58, 2.6.1.60, 2.6.1.7, 2.6.1.9
   2-oxoglutarate + L-phenylalanine ⇌ keto-phenylpyruvate + L-glutamate  (intracellular)
   Genes: Mspyr1_29550 or Mspyr1_49890

2. L-phenylalanine:pyruvate aminotransferase, EC 2.6.1.58
   pyruvate + L-phenylalanine ⇌ keto-phenylpyruvate + L-alanine zwitterion  (intracellular)
   Genes: Mspyr1_29550 or Mspyr1_49890

3. L-Lysine:NAD+ 6-oxidoreductase (deaminating), EC 1.4.1.18
   H2O + L-lysinium(1+) + NAD(+) ⇌ H(+) + NADH(2-) + NH4(+) + allysine zwitterion  (intracellular)
   Genes: Mspyr1_42060

4. primary-amine oxidase, EC 1.4.3.21, 1.4.3.6
   H(+) + NH4(+) + 1-methylpyrrolinium + hydrogen peroxide ⇌ H(+) + N-methylputrescinium(2+) + dioxygen  (intracellular)
   Genes: Mspyr1_24430 or Mspyr1_34680

5. primary-amine oxidase, EC 1.4.3.21
   H(+) + H2O + dioxygen + cadaverine ⇌ H(+) + NH4(+) + hydrogen peroxide + 5-aminopentanal  (intracellular)
   Genes: Mspyr1_24430 or Mspyr1_34680

Genes: Mspyr1_29550, Mspyr1_49890, Mspyr1_42060, Mspyr1_24430, Mspyr1_34680